One subsystem of EMBL GEMs Bacillus persicus B48 IBRC M 10115 DSM 25386 CECT 8001, a genome-scale metabolic model of Bacillus persicus B48 IBRC M 10115 DSM 25386 CECT 8001: 18 reactions and 16 genes.
The model file names no subsystems; reactions are grouped by the subsystem or pathway that their identifiers have in BiGG, VMH, KEGG or MetaCyc, so a group may be only a fragment of its pathway.

reaction | equation | compartment | EC | gene rule | PMID
Tetrahydrodipicolinate acetyltransferase | Acetyl-CoA + H2O + 2,3,4,5-Tetrahydrodipicolinate => CoA + N Acetyl L 2 amino 6 oxopimelate | cytosol | 2.3.1.-, 2.3.1.89 | WP_090747710.1 | -
Acetyl L L diaminopimelate aminotransferase | L-Glutamate + N Acetyl L 2 amino 6 oxopimelate => 2-Oxoglutarate + N6 Acetyl LL 2 6 diaminopimelate | cytosol | - | WP_090747739.1 | -
N6 acetyl LL 2 6 diaminoheptanedioate amidohydrolase | H2O + N6 Acetyl LL 2 6 diaminopimelate <=> LL-2,6-Diaminoheptanedioate + Acetate | cytosol | - | WP_090747707.1 | -
Dihydroxy acid dehydratase  2 3 dihydroxy 3 methylpentanoate | (R)-2,3-Dihydroxy-3-methylpentanoate => H2O + R 2 Oxo 3 methylpentanoate | cytosol | - | WP_090740861.1 | -
Isoleucine dehydrogenase | H2O + L-Isoleucine + NAD+ <=> H+ + NADH + Ammonium + R 2 Oxo 3 methylpentanoate | cytosol | 1.4.1.20, 1.4.1.9 | WP_090744848.1 | -
3 hydroxyisobutyrate dehydrogenase | NAD+ + 3-Hydroxy-2-methylpropanoate => H+ + NADH + 2R 2 Methyl 3 oxopropanoate | cytosol | - | - | -
Imidazole glycerol 3 phosphate synthase | L-Glutamine + 5-[(5-phospho-1-deoxyribulos-1-ylamino)methylideneamino]-1-(5-phosphoribosyl)imidazole-4-carboxamide => 5-Amino-1-(5-Phospho-D-ribosyl)imidazole-4-carboxamide + D-erythro-1-(Imidazol-4-yl)glycerol 3-phosphate + L-Glutamate + 2 H+ | cytosol | 2.4.2.-, 4.1.3.-, 4.3.2. | WP_090743255.1 | -
Imidazoleglycerol phosphate dehydratase | D-erythro-1-(Imidazol-4-yl)glycerol 3-phosphate + H+ => H2O + 3-(Imidazol-4-yl)-2-oxopropyl phosphate | cytosol | 4.2.1.19 | WP_090743264.1 | -
Histidinol phosphate transaminase | L-Glutamate + 3-(Imidazol-4-yl)-2-oxopropyl phosphate => 2-Oxoglutarate + H+ + L-Histidinol phosphate | cytosol | 2.6.1.9 | WP_090743261.1 or WP_090744569.1 | -
Ornithine transacetylase | N2-Acetyl-L-ornithine + L-Glutamate <=> N-Acetyl-L-glutamate + L Ornithine | cytosol | 2.3.1.35 | WP_090746687.1 | -
Ornithine carbamoyltransferase | Carbamoyl phosphate + L Ornithine <=> L-Citrulline + H+ + Phosphate | cytosol | 2.1.3.3 | WP_090746885.1 | -
Imidazolonepropionase | H2O + 4-Imidazolone-5-propanoate => N-Formimidoyl-L-glutamate | cytosol | 3.5.2, 3.5.2.7 | WP_090740249.1 | -
Methylmalonate semialdehyde dehydrogenase  acylating | CoA + NAD+ + S Methylmalonate semialdehyde => CO2 + NADH + Propanoyl-CoA | cytosol | - | WP_090740268.1 | -
Phosphoribosyl AMP cyclohydrolase | H+ + H2O + 1-(5-Phosphoribosyl)-AMP => 1-(5-Phosphoribosyl)-5-[(5-phosphoribosylamino)methylideneamino]imidazole-4-carboxamide | cytosol | 3.5.4.19 | WP_090743254.1 | -
5 deoxyribos 5 ylhomocysteinase | H2O + S-Ribosyl-L-homocysteine => L-Homocysteine + D-Ribose | cytosol | 4.4.1.21 | - | -
O succinylhomoserine lyase  methanethiol | O-Succinyl-L-homoserine + Methanethiol => H+ + L-Methionine + Succinate | cytosol | 4.2.99.9 | WP_090740191.1 | -
L methionine S oxide reductase  H2O2 | Hydrogen peroxide + L-Methionine => H2O + L Methionine S oxide | cytosol | - | WP_090740079.1 | -
L methionine S oxide reductase  trdrd | Reduced thioredoxin + L Methionine S oxide => H2O + L-Methionine + Oxidized thioredoxin | cytosol | 1.8.4.13, 1.8.4.14 | WP_090740079.1 | -

Subsystem: Amino acids and related molecules